Cardiolipin Biosynthesis CL(20:1(13Z)/20:1(13Z)/20:1(13Z)/22:1(13Z)) (SMP0082220, PW083236)

Organism: Arabidopsis thaliana
Category: Metabolite Pathway / Metabolic

Summary:
Cardiolipin (CL) is an important component of the inner mitochondrial membrane, and it is essential for the optimal function of numerous enzymes that are involved in mitochondrial energy metabolism (Wikipedia). Cardiolipin biosynthesis occurs mainly in the mitochondria. All membrane-localized enzymes are coloured dark green in the image. First, dihydroxyacetone phosphate (or glycerone phosphate) from glycolysis is used by the chloroplastic enzyme glycerol-3-phosphate dehydrogenase [NAD(+)] to synthesize sn-glycerol 3-phosphate. Second, the mitochondrial enzyme glycerol-3-phosphate acyltransferase esterifies an acyl-group to the sn-1 position of sn-glycerol 3-phosphate to form 1-acyl-sn-glycerol 3-phosphate (lysophosphatidic acid or LPA). Third, the enzyme 1-acyl-sn-glycerol-3-phosphate acyltransferase converts LPA into phosphatidic acid (PA or 1,2-diacyl-sn-glycerol 3-phosphate) by esterifying an acyl-group to the sn-2 position of the glycerol backbone. PA is then transferred to the inner mitochondrial membrane to continue cardiolipin synthesis. Fourth, magnesium-dependent phosphatidate cytidylyltransferase catalyzes the conversion of PA into CDP-diacylglycerol. Fifth, CDP-diacylglycerol--glycerol-3-phosphate 3-phosphatidyltransferase synthesizes phosphatidylglycerophosphate (PGP). Sixth, phosphatidylglycerophosphatase and protein-tyrosine phosphatase dephosphorylates PGP to form phosphatidylglycerol (PG). Last, cardiolipin synthase catalyzes the synthesis of cardiolipin by transferring a phosphatidyl group from a second CDP-diacylglycerol to PG. It requires a divalent metal cation cofactor.

Reactions and transport:
1. NADH + Dihydroxyacetone phosphate + Hydrogen Ion => NAD + Glycerol 3-phosphate; catalysed by Glycerol-3-phosphate dehydrogenase [NAD(+)], chloroplastic (DHAPRD)
2. Paullinoyl-CoA + Glycerol 3-phosphate => Coenzyme A + LPA(20:1(13Z)/0:0); catalysed by glycerol-3-phosphate acyltransferase 1 (GPAT1)
3. Paullinoyl-CoA + LPA(20:1(13Z)/0:0) => Coenzyme A + PA(20:1(13Z)/20:1(13Z)); catalysed by 1-acyl-sn-glycerol-3-phosphate acyltransferase 3 (LPAT3)
4. Transport: PA(20:1(13Z)/20:1(13Z)) [Mitochondrial Outer Membrane] => PA(20:1(13Z)/20:1(13Z)) [Mitochondrial Inner Membrane]
5. Cytidine triphosphate + PA(20:1(13Z)/20:1(13Z)) => Pyrophosphate + CDP-DG(20:1(13Z)/20:1(13Z)); catalysed by Phosphatidate cytidylyltransferase 1 (CDS1); EC 2.7.7.41
6. Glycerol 3-phosphate + CDP-DG(20:1(13Z)/20:1(13Z)) => Cytidine monophosphate + PGP(20:1(13Z)/20:1(13Z)); catalysed by CDP-diacylglycerol--glycerol-3-phosphate 3-phosphatidyltransferase 1, chloroplastic (PGP1); EC 2.7.8.5
7. Water + PGP(20:1(13Z)/20:1(13Z)) => PG(20:1(13Z)/20:1(13Z)) + Phosphate; catalysed by Putative dual specificity protein phosphatase DSP8 (AT2G35680)
8. PG(20:1(13Z)/20:1(13Z)) + CDP-DG(20:1(13Z)/22:1(13Z)) => Cytidine monophosphate + CL(20:1(13Z)/20:1(13Z)/20:1(13Z)/22:1(13Z)); catalysed by Cardiolipin synthase (CMP-forming), mitochondrial (CLS)

Linked pathways:
Glycolysis via Dihydroxyacetone phosphate

Proteins:
Cardiolipin synthase (CMP-forming), mitochondrial (CLS, Q93YW7); Phosphatidate cytidylyltransferase 1 (CDS1, O04928); 1-acyl-sn-glycerol-3-phosphate acyltransferase 3 (LPAT3, Q9SYC8); Putative dual specificity protein phosphatase DSP8 (AT2G35680, Q9ZQP1); glycerol-3-phosphate acyltransferase 1 (GPAT1, Q9SHJ5); CDP-diacylglycerol--glycerol-3-phosphate 3-phosphatidyltransferase 1, chloroplastic (PGP1, O80952); Glycerol-3-phosphate dehydrogenase [NAD(+)] 1, chloroplastic (DHAPRD, Q9SCX9)

Metabolites:
CDP-DG(20:1(13Z)/20:1(13Z)); CDP-DG(20:1(13Z)/22:1(13Z)); CL(20:1(13Z)/20:1(13Z)/20:1(13Z)/22:1(13Z)); Coenzyme A; Cytidine monophosphate; Cytidine triphosphate; Dihydroxyacetone phosphate; Glycerol 3-phosphate; Hydrogen Ion; LPA(20:1(13Z)/0:0); NAD; NADH; PA(20:1(13Z)/20:1(13Z)); PG(20:1(13Z)/20:1(13Z)); PGP(20:1(13Z)/20:1(13Z)); Paullinoyl-CoA; Phosphate; Pyrophosphate; Water

References:
PMID 22409430, PMID 22303259, PMID 9628582, PMID 27862469, PMID 14593172, PMID 12897259, PMID 11130712, PMID 14993207, PMID 9085581, PMID 12068104, PMID 10617197